Pathway: Phenylalanine metabolism - Microbulbifer sp. SH-1
KEGG pathway micl00360
Organism: Microbulbifer sp. SH-1 (Prokaryotes > Bacteria > other Gammaproteobacteria > Microbulbifer)
The steps and any description are KEGG's general ones. This genome's genes are matched to them by orthology.
Only part of this genome's gene assignments is listed here.
Class: Metabolism > Amino acid metabolism

[Reactions]
* L-Phenylalanine => 2-Phenylacetamide. L-Phenylalanine + Oxygen <=> 2-Phenylacetamide + CO2 (R00698, EC 1.11.1.21). Catalysed by catalase-peroxidase: katG (GNX18_06155), katG (GNX18_17265).
